AGORA2 Streptococcus pneumoniae PCS8106: Pentose phosphate pathway
Organism: Streptococcus pneumoniae PCS8106
18 reactions and 16 genes.

1. 2-dehydro-3-deoxy-D-gluconate-6-phosphate, EC 4.1.2.14
   2-Dehydro-3-deoxy-D-gluconate 6-phosphate ⇌ Glyceraldehyde 3-phosphate + Pyruvate  (cytosol)
   Genes: 1159081.3.1959_1.peg

2. 2-Deoxy-D-ribose-5-phosphate acetaldehyde-lyase, EC 4.1.2.4
   2-deoxy-D-ribose 5-phosphate(2-) ⇌ Acetaldehyde + Glyceraldehyde 3-phosphate  (cytosol)
   Genes: PCS8106_RS05690

3. Transketolase, EC 2.2.1.1
   alpha-D-Ribose 5-phosphate + D-xylulose 5-phosphate(2-) ⇌ Glyceraldehyde 3-phosphate + Sedoheptulose 7-phosphate  (cytosol)
   Genes: 1159081.3.1311_43.peg or 1159081.3.1312_44.peg or 1159081.3.1893_42.peg

4. Transketolase, EC 2.2.1.1
   D-Erythrose 4-phosphate + D-xylulose 5-phosphate(2-) ⇌ D-Fructose 6-phosphate + Glyceraldehyde 3-phosphate  (cytosol)
   Genes: 1159081.3.1311_43.peg or 1159081.3.1312_44.peg or 1159081.3.1893_42.peg

5. ATPSedoheptulose 7-phosphate 1-phosphotransferase, EC 2.7.1.11
   ATP + Sedoheptulose 7-phosphate → ADP + H+ + Sedoheptulose 1,7-bisphosphate  (cytosol)
   Genes: PCS8106_RS09525

6. Sedoheptulose 1,7-bisphosphate D-glyceraldehyde-3-phosphate-lyase, EC 4.1.2.13
   Sedoheptulose 1,7-bisphosphate ⇌ Dihydroxyacetone phosphate + D-Erythrose 4-phosphate  (cytosol)
   Genes: PCS8106_RS04440

7. beta-D-Glucose-6-phosphateNADP+ 1-oxoreductase, EC 1.1.1.49
   beta-D-glucose 6-phosphate + NADP+ ⇌ 6-phospho-D-glucono-1,5-lactone + H+ + NADPH  (cytosol)
   Genes: 1159081.3.440_46.peg

8. 6-Phosphogluconolactonase, EC 3.1.1.31
   6-phospho-D-glucono-1,5-lactone + H2O → 6-Phospho-D-gluconate + H+  (cytosol)
   Genes: 1159081.3.1016_32.peg

9. Phosphogluconate Dehydrogenase, EC 1.1.1.351, 1.1.1.44
   6-Phospho-D-gluconate + NADP+ → CO2 + NADPH + D-ribulose 5-phosphate(2-)  (cytosol)
   Genes: 1159081.3.1135_18.peg

10. Ribulose 5-Phosphate 3-Epimerase, EC 5.1.3.1
   D-ribulose 5-phosphate(2-) ⇌ D-xylulose 5-phosphate(2-)  (cytosol)
   Genes: PCS8106_RS06430

11. Ribose-5-Phosphate Isomerase, EC 5.3.1.6
   alpha-D-Ribose 5-phosphate ⇌ D-ribulose 5-phosphate(2-)  (cytosol)
   Genes: PCS8106_RS05750

12. glucose 6-phosphate dehydrogenase
   D-Glucose 6-phosphate + NADP+ → 6-phospho-D-glucono-1,5-lactone + H+ + NADPH  (cytosol)
   Genes: 1159081.3.440_46.peg

13. Phosphopentomutase, EC 5.4.2.-, 5.4.2.2, 5.4.2.7
   alpha-D-Ribose 1-phosphate ⇌ alpha-D-Ribose 5-phosphate  (cytosol)
   Genes: PCS8106_RS05745

14. Phosphoribosylpyrophosphate Synthetase, EC 2.7.6.1
   ATP + alpha-D-Ribose 5-phosphate ⇌ AMP + H+ + 5-Phospho-alpha-D-ribose 1-diphosphate  (cytosol)
   Genes: PCS8106_RS07510 or PCS8106_RS08935

15. L-ribulokinase (L-ribulose), EC 2.7.1.16
   ATP + L-Ribulose → ADP + H+ + L-Ribulose 5-phosphate  (cytosol)

16. Xylitol Dehydrogenase (D-Xyulose-Forming), EC 1.1.1.9
   NAD+ + xylitol ⇌ H+ + NADH + D-xylulose  (cytosol)
   Genes: PCS8106_RS05310

17. Xylulokinase, EC 2.7.1.17
   ATP + D-xylulose → ADP + H+ + D-xylulose 5-phosphate(2-)  (cytosol)

18. 2-Deoxy-D-Ribose 1-Phosphate 1, 5-Phosphomutase Ec:5.4.2.7
   2-Deoxy-D-ribose 1-phosphate ⇌ 2-deoxy-D-ribose 5-phosphate(2-)  (cytosol)
   Genes: PCS8106_RS05745